Lactobacillus_SEED_model (zimmmermann-kogadeeva-group/GEMsembler): beta-Alanine metabolism
Organism: an organism or community that the file does not name
4 reactions and 5 genes.
The model file names no subsystems; reactions are grouped by the subsystem or pathway that their identifiers have in BiGG, VMH, KEGG or MetaCyc, so a group may be only a fragment of its pathway.

- H2O + N-Acetyl-beta-alanine <-> Acetate + beta-Alanine in the cytosol_0. N-Acetyl-beta-alanine amidohydrolase (EC 3.5.1.21), encoded by WP_003644997.1.
- NADH + 2 H+ + beta-Alanine <-> H2O + NAD + 3-Aminopropanal in the cytosol_0. 3 aminopropanal NAD plus oxidoreductase (EC 1.2.1.-, 1.2.1.19, 1.2.1.3), encoded by WP_011100858.1.
- beta-Alanyl-CoA <-> NH3 + Acrylyl-CoA in the cytosol_0. beta alanyl CoA ammonia lyase acryloyl CoA forming (EC 4.3.1.6), encoded by WP_011101154.1.
- L-Aspartate + H+ -> CO2 + beta-Alanine in the cytosol_0. L aspartate 1 carboxy lyase beta alanine forming (EC 4.1.1.11, 4.1.1.15), encoded by WP_011101061.1 or WP_164503007.1.